Cardiolipin Biosynthesis CL(10:0/18:1(11Z)/18:1(9Z)/26:1(11Z)) (SMP0004918, PW005716)

Organism: Saccharomyces cerevisiae
Category: Metabolite Pathway / Metabolic

Summary
The biosynthesis of cardiolipin (CL) begins in the endoplasmic reticulum. Glycerone phosphate interacts with an NADPH resulting in the release of NADP and glycerol 3-phosphate. Glycerol 3-phosphate reacts with glycerol-3-phosphate O-acyltransferase resulting in the release of 1-acyl-sn-glycerol 3-phosphate (lysophosphatidic acid or LysoPA). The resulting compound reacts with an acyl-CoA via lysophosphatidate acyltransferase, resulting in the release of a phosphatidic acid (PA or 1,2-diacyl-sn-glycerol 3-phosphate). Phosphatidic acid is transported to the mitochondrial outer membrane. Once in, it gets transported into the mitochondrial inner membrane. The phosphatidic acid reacts with cytidine triphosphate through a phosphatidate cytidyltransferase resulting in the release of a CDP-diacylglycerol (CDP-DG). The resulting compound reacts with a glycerol 3-phosphate through a CDP-diacylglycerol-glycerol-3-phosphate 3-phosphatidyltransferase resulting in the release of cytidine monophosphate and phosphatidylglycerophosphate (PGP). PGP reacts with phosphatidylglycerophosphatase GEP4 resulting in the release of phosphatidylglycerol (PG). PG reacts with a CDP-DG through a cardiolipin synthase resulting in the release of CL and cytidine monophosphate. Cardiolipin remodelling begins with the removal of an acyl chain to form 1-monolysocardiolipin (1-MLCL) via the lipase Cld1p. This is followed by the enzyme Taz1p transferring an acyl chain from a phospholipid (e.g. phosphatidylcholine) to reform cardiolipin.

Reactions and transport
1. Hydrogen Ion + Glycerone phosphate + NADPH => NADP + Glycerol 3-phosphate
2. (2E)-Hexadecenoyl-CoA + Glycerol 3-phosphate => Coenzyme A + 1-palmitoylglycerol 3-phosphate; enzyme: Glycerol-3-phosphate O-acyltransferase (GPT2, SCT1)
3. Palmityl-CoA + 1-palmitoylglycerol 3-phosphate => Coenzyme A + PA(10:0/18:1(11Z)); enzyme: oleoyl-CoA: lysophosphatidate acyltransferase (LOA1, ALE1, TGL4, SLC1, TGL5)
4. Transport: PA(10:0/18:1(11Z)) [Mitochondrial Outer Membrane] => PA(10:0/18:1(11Z)) [Inner Membrane]; transporter: Ups1/Mdm35p heterodimer (UPS1, MDM35)
5. Transport: PA(10:0/18:1(11Z)) [Endoplasmic Reticulum] => PA(10:0/18:1(11Z)) [Mitochondrial Outer Membrane]; transporter: ERMES COMPLEX (MMM1, MDM12, MDM10, MDM34)
6. Cytidine triphosphate + Hydrogen Ion + PA(10:0/18:1(11Z)) => Pyrophosphate + CDP-DG(10:0/18:1(11Z)); enzyme: Phosphatidate cytidylyltransferase (CDS1, TAM41); EC 2.7.7.41
7. CDP-DG(10:0/18:1(11Z)) + Glycerol 3-phosphate => Cytidine monophosphate + PGP(16:0/16:0) + Hydrogen Ion; enzyme: CDP-diacylglycerol--glycerol-3-phosphate 3-phosphatidyltransferase (PGS1); EC 2.7.8.5
8. Water + PGP(16:0/16:0) => PG(16:0/16:0) + Phosphate; enzyme: Phosphatidylglycerophosphatase GEP4, mitochondrial (GEP4); EC 3.1.3.27
9. CDP-DG(18:1(9Z)/26:1(11Z)) + PG(16:0/16:0) => Cytidine monophosphate + CL(10:0/18:1(11Z)/18:1(9Z)/26:1(11Z)) + Hydrogen Ion; enzyme: Cardiolipin synthase (CMP-forming) (CRD1); EC 2.7.8.41
10. CL(10:0/18:1(11Z)/18:1(9Z)/26:1(11Z)) => CL(10:0/18:1(11Z)/18:1(9Z)/26:1(11Z)) (the change is not specified)
11. CL(10:0/18:1(11Z)/18:1(9Z)/26:1(11Z)) => 1-MLCL(0:0/16:0/16:0/16:0); enzyme: lipase Cldp1 (CENPK1137D_3078)
12. 1-MLCL(0:0/16:0/16:0/16:0) => 2-MLCL(16:0/16:0/16:0/0:0)
13. 2-MLCL(16:0/16:0/16:0/0:0) => 2-MLCL(16:0/16:0/16:0/0:0) (the change is not specified)
14. 2-MLCL(16:0/16:0/16:0/0:0) => CL(10:0/18:1(11Z)/18:1(9Z)/26:1(11Z)); enzyme: transacylase Taz1p (CENPK1137D_1833)

Proteins
Glycerol-3-phosphate O-acyltransferase 2 (GPT2, P36148); Glycerol-3-phosphate O-acyltransferase 1 (SCT1, P32784); acyl-CoA:lyso-phospholipid acyltransferase (ALE1, Q08548); Probable 1-acyl-sn-glycerol-3-phosphate acyltransferase (SLC1, P33333); Lipase 4 (TGL4, P36165); Lysophosphatidic acid:oleoyl-CoA acyltransferase 1 (LOA1, Q06508); Lipase 5 (TGL5, Q12043); CDP-diacylglycerol--glycerol-3-phosphate 3-phosphatidyltransferase (PGS1, P25578); Phosphatidate cytidylyltransferase, mitochondrial (TAM41, P53230); Phosphatidylglycerophosphatase GEP4, mitochondrial (GEP4, P38812); Protein UPS1, mitochondrial (UPS1, Q05776); Mitochondrial distribution and morphology protein 34 (MDM34, P53083); Phosphatidate cytidylyltransferase (CDS1, P38221); Mitochondrial distribution and morphology protein 35 (MDM35, O60200); Maintenance of mitochondrial morphology protein 1 (MMM1, P41800); Mitochondrial distribution and morphology protein 10 (MDM10, P18409); Mitochondrial distribution and morphology protein 12 (MDM12, Q92328); Cardiolipin synthase (CMP-forming) (CRD1, Q07560); lipase Cldp1 (CENPK1137D_3078, N1P9W4); transacylase Taz1p (CENPK1137D_1833, N1NWI7)

Metabolites
(2E)-Hexadecenoyl-CoA; 1-MLCL(0:0/16:0/16:0/16:0); 1-palmitoylglycerol 3-phosphate; 2-MLCL(16:0/16:0/16:0/0:0); CDP-DG(10:0/18:1(11Z)); CDP-DG(18:1(9Z)/26:1(11Z)); CL(10:0/18:1(11Z)/18:1(9Z)/26:1(11Z)); Coenzyme A; Cytidine monophosphate; Cytidine triphosphate; Glycerol 3-phosphate; Glycerone phosphate; Hydrogen Ion; NADP; NADPH; PA(10:0/18:1(11Z)); PG(16:0/16:0); PGP(16:0/16:0); Palmityl-CoA; Phosphate; Pyrophosphate; Water

References
PMID 8196651, PMID 7961476, PMID 15210723, PMID 7476212, PMID 8789261, PMID 9169874, PMID 11544256, PMID 8196765, PMID 24374639, PMID 7608137, PMID 1332308, PMID 8972579, PMID 8203164